Selenocompound metabolism in Arabidopsis thaliana
Subsystem of Arabidopsis (sysbiolux/ISB705MetabolicNetworkModeling), a genome-scale metabolic model of Arabidopsis thaliana. It holds 6 reactions and 7 genes.
The model file names no subsystems; reactions are grouped by the subsystem or pathway that their identifiers have in BiGG, VMH, KEGG or MetaCyc, so a group may be only a fragment of its pathway.

1. S-Adenosyl-L-methionine:L-methionine S-methyltransferase (R04772_c)
   S-Adenosyl-L-homocysteine + Se-Methylselenomethionine <=> S-Adenosyl-L-methionine + Selenomethionine  (cytoplasm)
   Genes: MMT

2. Selenomethionine:tRNAMet ligase (AMP-forming) (R04773_c)
   H+ + AMP + Diphosphate + Selenomethionyl-tRNA(Met) <=> ATP + Selenomethionine + tRNA(Met)  (cytoplasm)
   Genes: OVA1 or AT4G13780

3. ATP:sulfate adenylyltransferase (R04929_c)
   H+ + Diphosphate + Adenylylselenate <=> ATP + Selenate  (cytoplasm)
   Genes: APS3 or APS4

4. Selenocystathionine L-homocysteine-lyase (deaminating) (R04941_c)
   Pyruvate + NH3 + Selenohomocysteine <=> H2O + Selenocystathionine  (cytoplasm)
   Genes: CBL

5. O-Phosphorylhomoserine succinate-lyase (adding cysteine) (R04944_c)
   O-Phosphorylhomoserine + Selenocysteine <=> Orthophosphate + Selenocystathionine  (cytoplasm)
   Genes: MTO1

6. O-Succinyl-L-homoserine succinate-lyase (adding cysteine) (R04946_c)
   Selenocysteine + O-Succinylhomoserine <=> H+ + Succinate + Selenocystathionine  (cytoplasm)
   Genes: MTO1

Genes: MMT, OVA1, AT4G13780, APS3, APS4, CBL, MTO1